Bacillus_anthracis_str._'Ames_Ancestor'_SEED_model (yw595/SEED): Pyruvate Alanine Serine Interconversions
Organism: Bacillus anthracis str. 'Ames Ancestor'
4 reactions and 9 genes.

1. L-Alanine:NAD+ oxidoreductase (deaminating) (rxn00278), EC 1.4.1.1
   H2O + NAD + L-Alanine ⇌ NADH + NH3 + Pyruvate + H+  (cytosol)
   Genes: (peg.4808) or (peg.861)

2. D-Alanine:2-oxoglutarate aminotransferase (rxn00849), EC 2.6.1.21
   2-Oxoglutarate + D-Alanine ⇌ Pyruvate + D-Glutamate  (cytosol)
   Genes: (peg.2381) or (peg.5372)

3. D-serine ammonia-lyase (rxn00166), EC 4.3.1.18
   D-Serine → NH3 + Pyruvate  (cytosol)
   Genes: peg.1945

4. L-serine ammonia-lyase (rxn00165), EC 4.3.1.15
   L-Serine → NH3 + Pyruvate  (cytosol)
   Genes: (peg.3330 and peg.3331) or (peg.4325 and peg.4326)

Genes: peg.4808, peg.861, peg.1945, peg.3330, peg.3331, peg.4325, peg.4326, peg.2381, peg.5372